AGORA2 Streptococcus mutans G123: Sulfur metabolism
Organism: Streptococcus mutans G123
7 reactions and 9 genes.

1. S-Alkyl-L-cysteine S-oxide alkyl-sulfenate-lyase (ACOASL)
   S-Alkyl-L-cysteine S-oxide <-> 2-aminoacrylic acid + Alkyl sulfenate  (cytosol)
   Genes: SMU61_RS07295 or WP_032498869.1

2. thiol-containing-reductant:hydroperoxide oxidoreductase (H2O2OR)
   2 Aryl thiol + Hydroperoxide <-> Water + alcohol + Oxidized thiol-containing reductant (R-S-S-R)  (cytosol)
   Genes: ahpC [WP_002263620.1]

3. 2-mercaptoethanesulfonate,acetoacetate:NADP+ oxidoreductase (MESAAOR)
   Acetoacetate + Coenzyme M + Nicotinamide adenine dinucleotide phosphate <-> Carbon dioxide + Nicotinamide adenine dinucleotide phosphate - reduced + 2-(2-Oxopropylthio)ethanesulfonate  (cytosol)
   Genes: trxB [WP_002265673.1]

4. S-Methyl-3-phospho-1-thio-D-glycerate phosphohydrolase (MPTGPH)
   Water + S-Methyl-3-phospho-1-thio-D-glycerate <-> proton + S-Methyl-1-thio-D-glycerate + hydrogenphosphate  (cytosol)
   Genes: WP_002279736.1 or SMU61_RS06485

5. Thioredoxin reductase (EC 1.8.1.9) (TRDRr)
   proton + Nicotinamide adenine dinucleotide phosphate - reduced + Oxidized thioredoxin <-> Nicotinamide adenine dinucleotide phosphate + Reduced thioredoxin  (cytosol)
   Genes: SMU61_RS01755 or SMU61_RS05775

6. Thiosulfate thiol sulfurtransferase (TSULST)
   2 Reduced glutathione + thiosulfate(2-) <-> Oxidized glutathione + Hydrogen sulfide + Sulfite  (cytosol)
   Genes: SMU61_RS08145

7. Hydrogen sulfide oxidation (H2SO)
   Hydrogen sulfide + 2 O2 -> 2 proton + sulfate  (cytosol)